Taurine and hypotaurine metabolism in Bacteroides uniformis (metagenomic species pangenome msp_0046)
Subsystem of Gut microbiome atlas model msp_0046, a genome-scale metabolic model of Bacteroides uniformis (metagenomic species pangenome msp_0046). It holds 4 reactions.
The model file names no subsystems; reactions are grouped by the subsystem or pathway that their identifiers have in BiGG, VMH, KEGG or MetaCyc, so a group may be only a fragment of its pathway.

reaction | equation | compartment | EC | gene rule | PMID
rxn00173: Acetyl-CoA:orthophosphate acetyltransferase | Phosphate + Acetyl-CoA + H+ ⇌ CoA + Acetylphosphate | cytosol | 2.3.1.8 | - | -
rxn00225: ATP:acetate phosphotransferase | ADP + Acetylphosphate → ATP + Acetate + H+ | cytosol | 2.7.2.1, 2.7.2.15 | - | -
rxn01231: 3-Sulfoalanine carboxy-lyase | H+ + L-Cysteate → CO2 + Taurine | cytosol | 4.1.1.15, 4.1.1.29 | - | -
rxn01784: 3-Sulfino-L-alanine carboxy-lyase | H+ + 3-Sulfinoalanine → CO2 + Hypotaurine | cytosol | 4.1.1.15, 4.1.1.29 | - | -